Thiamine metabolism in Saccharomyces cerevisiae S288C
Subsystem of The Consensus Genome-Scale Metabolic Model of Yeast (hongzhonglu/digital_cell_course), a genome-scale metabolic model of Saccharomyces cerevisiae S288C. It holds 14 reactions and 8 genes.

1. thiamin diphosphatase, EC 3.1.3.2
   2 H2O + TDP → H+ + 2 phosphate + thiamine  (extracellular)
   Genes: PHO3 [YBR092C]
   MetaNetX MNXR138860
   Note: MetaNetX ID curated (PR #220)

2. thiamin phosphatase, EC 3.1.3.2
   H2O + TMP → phosphate + thiamine  (extracellular)
   Genes: PHO3 [YBR092C]
   KEGG R02135; MetaNetX MNXR104823

3. 4-amino-5-hydroxymethyl-2-methylpyrimidine synthetase
   5'-phosphoribosyl-5-aminoimidazole → 4-amino-5-hydroxymethyl-2-methylpyrimidine + glycolaldehyde + H+ + phosphate  (cytoplasm)
   Genes: THI5 [YFL058W]
   MetaNetX MNXR95632
   Note: model.S(601,2491) curated (PR #222)

4. hydroxymethylpyrimidine kinase (ATP), EC 2.7.1.49, 2.7.4.7
   4-amino-5-hydroxymethyl-2-methylpyrimidine + ATP → 4-amino-2-methyl-5-phosphomethylpyrimidine + ADP + H+  (cytoplasm)
   Genes: THI20 [YOL055C] or THI21 [YPL258C] or THI22 [YPR121W]
   KEGG R03471; MetaNetX MNXR100664

5. phosphomethylpyrimidine kinase, EC 2.7.1.49, 2.7.4.7
   4-amino-2-methyl-5-phosphomethylpyrimidine + ATP → 4-amino-2-methyl-5-diphosphomethylpyrimidine + ADP  (cytoplasm)
   Genes: THI20 [YOL055C] or THI21 [YPL258C] or THI22 [YPR121W]
   Evidence: PMID 10383756
   KEGG R04509; MetaNetX MNXR103045

6. thiamine-phosphate diphosphorylase, EC 2.5.1.3, 2.7.1.50
   4-amino-2-methyl-5-diphosphomethylpyrimidine + 4-methyl-5-(2-phosphonooxyethyl)thiazole + H+ → diphosphate + TMP  (cytoplasm)
   Genes: THI6 [YPL214C]
   KEGG R03223; MetaNetX MNXR104908

7. thiamine-phosphate kinase
   ATP + TMP → ADP + TDP  (cytoplasm)
   KEGG R00617; MetaNetX MNXR104907

8. thiamine phosphate synthase, EC 2.5.1.3
   4-amino-2-methyl-5-diphosphomethylpyrimidine + 2 H+ + 2-(2-carboxy-4-methylthiazol-5-yl)ethyl phosphate ⇌ CO2 + diphosphate + TMP  (cytoplasm)
   Genes: THI6 [YPL214C]
   Rhea 47848; KEGG R10712; MetaNetX MNXR114031
   Note: New rxns from databases curation (PR #304)

9. thiaminase
   H2O + thiamine → 4-amino-5-hydroxymethyl-2-methylpyrimidine + 5-(2-hydroxyethyl)-4-methylthiazole + H+  (cytoplasm)
   KEGG R02133; MetaNetX MNXR104901

10. hydroxyethylthiazole kinase, EC 2.5.1.3, 2.7.1.50
   5-(2-hydroxyethyl)-4-methylthiazole + ATP → 4-methyl-5-(2-phosphonooxyethyl)thiazole + ADP + H+  (cytoplasm)
   Genes: THI6 [YPL214C]
   KEGG R04448; MetaNetX MNXR100611

11. thiazole phosphate synthesis (ribose 5-phosphate)
   H+ + L-cysteine + L-glycine + O-acetyl-L-homoserine + ribose-5-phosphate → 4-methyl-5-(2-phosphonooxyethyl)thiazole + acetate + ammonium + CO2 + gamma-aminobutyrate + 3 H2O + pyruvate  (cytoplasm)
   MetaNetX MNXR104860

12. thiazole phosphate synthesis (xylulose 5-phosphate)
   D-xylulose 5-phosphate + H+ + L-cysteine + L-glycine + O-acetyl-L-homoserine → 4-methyl-5-(2-phosphonooxyethyl)thiazole + acetate + ammonium + CO2 + gamma-aminobutyrate + 3 H2O + pyruvate  (cytoplasm)
   MetaNetX MNXR104859

13. L-cysteine:sulfur-acceptor sulfurtransferase, EC 2.8.1.7
   (sulfur carrier)-H + L-cysteine ⇌ L-alanine + (sulfur carrier)-SH  (mitochondrion)
   Genes: NFS1 [YCL017C]
   KEGG R11528; MetaNetX MNXR114822
   Note: added after new annotation (PR #142)

14. farnesyl diphosphatase, EC 3.1.7.6
   farnesyl diphosphate + H2O → diphosphate + farnesol  (cytoplasm)
   Genes: PHO8 [YDR481C]
   Note: New rxns from databases curation (PR #304)

Genes: THI6, THI20, THI21, THI22, PHO3, THI5, NFS1, PHO8